KBase model GCF_000017865.1: Starch and sucrose metabolism
Organism: Pseudothermotoga lettingae TMO
5 reactions and 7 genes.
The model file names no subsystems; reactions are grouped by the subsystem or pathway that their identifiers have in BiGG, VMH, KEGG or MetaCyc, so a group may be only a fragment of its pathway.

- H2O + Maltose → 2 D-Glucose in the cytosol. maltose glucohydrolase (EC 3.2.1.20), encoded by TLET_RS07100 or TLET_RS06300.
- H2O + TRHL ⇌ 2 D-Glucose in the cytosol. alpha,alpha-Trehalose glucohydrolase (EC 3.2.1.28), encoded by TLET_RS06625.
- ATP + Glucose-1-phosphate ⇌ PPi + ADPglucose in the cytosol. ATP:alpha-D-glucose-1-phosphate adenylyltransferase (EC 2.7.7.27), encoded by TLET_RS01455 and TLET_RS01450.
- H2O + CELB → 2 beta-D-Glucose in the cytosol. cellobiose glucohydrolase (EC 3.2.1.21), encoded by TLET_RS06825 and TLET_RS07400.
- H2O + CELB → 2 D-Glucose in the cytosol. cellobiose glucohydrolase (EC 3.2.1.21, 3.2.1.74), encoded by TLET_RS06825 and TLET_RS07400.

Genes: TLET_RS07100, TLET_RS06300, TLET_RS01455, TLET_RS01450, TLET_RS06825, TLET_RS07400, TLET_RS06625